One subsystem of AGORA2 Blautia sp YL58, a genome-scale metabolic model of Blautia sp YL58, version 2.01: 3 reactions and 2 genes.

1. Aminobutyraldehyde Dehydrogenase, EC 1.2.1.-, 1.2.1.19, 1.2.1.3
   4-Aminobutanal + H2O + NAD+ → 4-Aminobutanoate + 2 H+ + NADH  (cytosol)
   Genes: A4V09_RS19270 or A4V09_RS10145
   Rhea 19108; KEGG R02549; MetaNetX MNXR95191

2. 4-Aminobutyraldehyde:nad[c]+ oxidoreductase, EC 1.2.1.3
   4-Aminobutanal + H2O + NADP+ ⇌ 4-Aminobutanoate + 2 H+ + NADPH  (cytosol)
   Genes: A4V09_RS10145 or A4V09_RS19270
   MetaNetX MNXR14923

3. Beta-Aminopropion Aldehyde:NAD+ Oxidoreductase
   beta-Aminopropion aldehyde + H2O + NAD+ → beta-alanine + 2 H+ + NADH  (cytosol)
   Genes: A4V09_RS19270 or A4V09_RS10145
   MetaNetX MNXR95891

Subsystem: Beta-alanine metabolism